Steroid biosynthesis in an organism or community that the file does not name
Subsystem of Skeletal Muscle ['T1(81414)'] (ACabbia/tissueModels-distance), a genome-scale metabolic model of an organism or community that the file does not name. It holds 6 reactions and 7 genes.
The model file names no subsystems; reactions are grouped by the subsystem or pathway that their identifiers have in BiGG, VMH, KEGG or MetaCyc, so a group may be only a fragment of its pathway.

- 4,4-dimethyl-5alpha-cholesta-8,14,24-trien-3beta-ol + proton + NADPH(4-) → 14-demethyllanosterol + NADP(3-) in the endoplasmic reticulum. C-14 sterol reductase, encoded by HGNC:11863.
- (S)-2,3-epoxysqualene → lanosterol in the endoplasmic reticulum. lanosterol synthase (EC 5.4.99.7), encoded by HGNC:6708.
- ATP(4-) + (R)-mevalonate → (R)-5-phosphonatomevalonate(3-) + ADP(3-) + proton in the peroxisome. mevalonate kinase (atp) (EC 2.7.1.36), encoded by HGNC:7530.
- (R)-5-phosphonatomevalonate(3-) + ATP(4-) → (R)-5-diphosphomevalonic acid + ADP(3-) in the peroxisome. phosphomevalonate kinase (EC 2.7.4.2), encoded by HGNC:9141.
- (R)-5-diphosphomevalonic acid + ATP(4-) → ADP(3-) + carbon dioxide + isopentenyl diphosphate(3-) + hydrogenphosphate in the peroxisome. diphosphomevalonate decarboxylase (EC 4.1.1.33), encoded by HGNC:7529.
- isopentenyl diphosphate(3-) ⇌ prenyl diphosphate(3-) in the peroxisome. isopentenyl-diphosphate D-isomerase (EC 5.3.3.2), encoded by HGNC:23487 or HGNC:5387.

Genes: HGNC:11863, HGNC:7529, HGNC:23487, HGNC:5387, HGNC:6708, HGNC:7530, HGNC:9141